Glycolysis/gluconeogenesis in Streptococcus infantis ATCC 700779
Subsystem of AGORA2 Streptococcus infantis ATCC 700779, a genome-scale metabolic model of Streptococcus infantis ATCC 700779, version 2.01. It holds 22 reactions and 28 genes.

1. alcohol dehydrogenase (ethanol), EC 1.1.1.1, 1.1.1.71
   Ethanol + NAD+ <=> Acetaldehyde + H+ + NADH  (cytosol)
   Genes: (g.3632.peg.450 or g.3632.peg.1768 or g.3632.peg.1588) or (g.3632.peg.1768 or g.3632.peg.1588 or g.3632.peg.450)

2. Enolase, EC 4.2.1.11
   D-Glycerate 2-phosphate <=> H2O + Phosphoenolpyruvate  (cytosol)
   Genes: 889204.3.1617_3.peg

3. Pyruvate Kinase, EC 2.7.1.40
   ADP + H+ + Phosphoenolpyruvate => ATP + Pyruvate  (cytosol)
   Genes: 889204.3.81_36.peg

4. L-Lactate Dehydrogenase, EC 1.1.1.27
   L-lactate + NAD+ <=> H+ + NADH + Pyruvate  (cytosol)
   Genes: g.3632.peg.30 or g.3632.peg.30

5. fructose-1-phosphate kinase, EC 2.7.1.56
   ATP + D-Fructose 1-phosphate => ADP + D-Fructose 1,6-bisphosphate + H+  (cytosol)
   Genes: 889204.3.peg.51

6. Fructose-Bisphosphate Aldolase, EC 4.1.2.13
   D-Fructose 1,6-bisphosphate <=> Dihydroxyacetone phosphate + Glyceraldehyde 3-phosphate  (cytosol)
   Genes: 889204.3.1207_5.peg

7. Triose-Phosphate Isomerase, EC 5.3.1.1
   Dihydroxyacetone phosphate <=> Glyceraldehyde 3-phosphate  (cytosol)
   Genes: 889204.3.1061_45.peg

8. Glyceraldehyde-3-Phosphate Dehydrogenase, EC 1.2.1.12, 1.2.1.59
   Glyceraldehyde 3-phosphate + NAD+ + phosphate <=> 3-Phospho-D-glyceroyl phosphate + H+ + NADH  (cytosol)
   Genes: 889204.3.257_11.peg

9. Phosphoglycerate Kinase, EC 2.7.2.3
   3-Phospho-D-glycerate + ATP <=> 3-Phospho-D-glyceroyl phosphate + ADP  (cytosol)
   Genes: 889204.3.876_30.peg

10. aldose 1-epimerase (glucose), reversible, EC 5.1.3.3
   beta D-glucose <=> D-glucose  (cytosol)
   Genes: g.3632.peg.1149

11. Hexokinase (D-Glucose:ATP), EC 2.7.1.1, 2.7.1.2
   ATP + D-glucose => ADP + D-Glucose 6-phosphate + H+  (cytosol)
   Genes: 889204.3.peg.1117

12. alpha-D-Glucose 6-phosphate ketol-isomerase, EC 5.3.1.9
   D-Glucose 6-phosphate <=> beta-D-glucose 6-phosphate  (cytosol)
   Genes: g.3632.peg.1331

13. beta-D-Glucose 6-phosphate ketol-isomerase, EC 5.3.1.9
   beta-D-glucose 6-phosphate <=> D-Fructose 6-phosphate  (cytosol)
   Genes: g.3632.peg.1331

14. Phosphofructokinase, EC 2.7.1.11
   ATP + D-Fructose 6-phosphate => ADP + D-Fructose 1,6-bisphosphate + H+  (cytosol)
   Genes: 889204.3.82_22.peg

15. Glucose-6-Phosphate Isomerase, EC 5.3.1.9
   D-Glucose 6-phosphate <=> D-Fructose 6-phosphate  (cytosol)
   Genes: 889204.3.825_27.peg

16. Phosphoglucomutase, EC 5.4.2.2, 5.4.2.5, 5.4.2.8
   D-Glucose 1-phosphate <=> D-Glucose 6-phosphate  (cytosol)
   Genes: g.3632.peg.475

17. glucose-1-phosphate adenylyltransferase, EC 2.7.7.27
   ATP + D-Glucose 1-phosphate + H+ => ADP alpha-D-glucoside(2-) + Diphosphate  (cytosol)
   Genes: g.3632.peg.505 and g.3632.peg.353

18. ATPD-glucose 6-phosphotransferase, EC 2.7.1.1
   ATP + beta D-glucose => ADP + beta-D-glucose 6-phosphate + H+  (cytosol)
   Genes: g.3632.peg.303

19. pyruvate dehydrogenase (dihydrolipoamide) reversible, EC 2.3.1.12
   S-Acetyldihydrolipoamide + CoA <=> Acetyl-CoA + dihydrolipoamide  (cytosol)
   Genes: g.3632.peg.751

20. pyruvate dehydrogenase (dihydrolipoamide dehydrogenase), EC 1.8.1.4
   dihydrolipoamide + NAD+ => H+ + lipoamide + NADH  (cytosol)
   Genes: g.3632.peg.397 or g.3632.peg.978

21. Phosphofructokinase, EC 2.7.1.11
   ATP + D-Tagatose 6-phosphate => ADP + H+ + D-Tagatose 1,6-biphosphate  (cytosol)
   Genes: (g.3632.peg.1572 and (g.3632.peg.389 or g.3632.peg.1572)) or g.3632.peg.1630 or g.3632.peg.177

22. Phosphoglycerate Mutase, EC 5.4.2.1, 5.4.2.11, 5.4.2.12
   D-Glycerate 2-phosphate <=> 3-Phospho-D-glycerate  (cytosol)
   Genes: 889204.3.798_33.peg

Genes: g.3632.peg.450, g.3632.peg.1768, g.3632.peg.1588, 889204.3.1617_3.peg, 889204.3.1207_5.peg, 889204.3.peg.51, g.3632.peg.1331, g.3632.peg.1149, 889204.3.257_11.peg, g.3632.peg.505, g.3632.peg.353, 889204.3.peg.1117, g.3632.peg.303, g.3632.peg.30, g.3632.peg.751, g.3632.peg.397, g.3632.peg.978, 889204.3.82_22.peg, g.3632.peg.1572, g.3632.peg.389, g.3632.peg.1630, g.3632.peg.177, 889204.3.825_27.peg, 889204.3.876_30.peg, 889204.3.798_33.peg, g.3632.peg.475, 889204.3.81_36.peg, 889204.3.1061_45.peg